One subsystem of 1496.5705.PATRIC.KEGGprot.bhi (csbl/cdifficile_diet_interactions), a genome-scale metabolic model of an organism or community that the file does not name: 3 reactions and 5 genes.
The model file names no subsystems; reactions are grouped by the subsystem or pathway that their identifiers have in BiGG, VMH, KEGG or MetaCyc, so a group may be only a fragment of its pathway.
The model names genes by KEGG entries, such as cdc:CD196_2524. These are probably homologs, not this organism's own genes.

reaction | equation | compartment | EC | gene rule | PMID
Acetyl-Coa:Phosphate Acetyltransferase | Phosphate + Acetyl-CoA ⇌ Acetylphosphate + CoA | cytosol | 2.3.1.8 | cdc:CD196_2524 or rtg:NCTC13098_06494 or pdc:CDIF630_02124 | -
Acetate Kinase (Ec:2.7.2.1) | ATP + Acetate ⇌ ADP + Acetylphosphate | cytosol | 2.7.2.1, 2.7.2.15 | cdf:CD630_11750 | -
(5-L-Glutamyl)-Peptide:Taurine 5-Glutamyltransferase | Taurine + (5-L-Glutamyl)-peptide ⇌ 5-Glutamyl-taurine + Peptide | cytosol | 2.3.2.2 | cdf:CD630_15340 | -

Subsystem: Taurine and hypotaurine metabolism